Mus musculus (BaloniLab/iMiceBrain): Glycolysis/gluconeogenesis
Organism: Mus musculus
39 reactions and 74 genes.

1. Alcohol dehydrogenase (ethanol) (ALCD2x), EC 1.1.1.1, 1.1.1.71
   Nicotinamide Adenine Dinucleotide + Ethanol → Proton + Nicotinamide Adenine Dinucleotide - Reduced + Acetaldehyde  (cytoplasm)
   Genes: Adh1 or Adhfe1 or Adh4 or Adh6b or Ptgr3 or Adh5 or Adh7

2. Aldehyde dehydrogenase (acetaldehyde, NADP) (ALDD2y), EC 1.2.1.-, 1.2.1.4, 1.2.1.5
   Water + Nicotinamide Adenine Dinucleotide Phosphate + Acetaldehyde → 2 Proton + Nicotinamide Adenine Dinucleotide Phosphate - Reduced + Acetate  (cytoplasm)
   Genes: Aldh9a1 or Aldh3b1 or Aldh3a1 or Aldh1a2 or Aldh3b3 or Aldh3b2 or Aldh3a2 or Aldh1b1

3. Acetyl-CoA synthetase (ACS), EC 6.2.1.1
   Adenosine Triphosphate + Coenzyme A + Acetate → Acetyl Coenzyme A + Adenosine Monophosphate + Diphosphate  (cytoplasm)
   Genes: Aacs or Acss2

4. Aldehyde dehydrogenase (acetaldehyde, NAD) (ALDD2x), EC 1.2.1.3, 1.2.1.5
   Water + Nicotinamide Adenine Dinucleotide + Acetaldehyde → 2 Proton + Nicotinamide Adenine Dinucleotide - Reduced + Acetate  (cytoplasm)
   Genes: Aldh3a1 or Aldh7a1 or Aldh1a2 or Aldh3a2 or Aldh3b3 or Aldh3b2 or Aldh3b1 or Aldh1a1 or Aldh9a1 or Aldh1a3 or Aldh1b1

5. Aldehyde dehydrogenase  acetylaldehyde  NAD   mitochondrial (ALDD2xm), EC 1.2.1.3, 1.2.1.5
   Water + Nicotinamide Adenine Dinucleotide + Acetaldehyde → 2 Proton + Nicotinamide Adenine Dinucleotide - Reduced + Acetate  (mitochondrion)
   Genes: Aldh1b1 or Aldh2

6. Acetyl CoA synthetase (ACSm), EC 6.2.1.1
   Coenzyme A + Adenosine Triphosphate + Acetate → Acetyl Coenzyme A + Adenosine Monophosphate + Diphosphate  (mitochondrion)
   Genes: Acss1

7. Catalase A, peroxisomal (ethanol) (CAT2p), EC 1.11.1.6
   Hydrogen Peroxide + Ethanol → Acetaldehyde + 2 Water  (peroxisome)
   Genes: Cat

8. Ethanol monooxygenase (ETOHMO)
   Oxygen + Proton + Nicotinamide Adenine Dinucleotide Phosphate - Reduced + Ethanol → 2 Water + Nicotinamide Adenine Dinucleotide Phosphate + Acetaldehyde  (cytoplasm)
   Genes: Cyp2e1

9. Glycerol-3-phosphate dehydrogenase (FAD), mitochondrial (G3PD2m), EC 1.1.99.5
   Flavin Adenine Dinucleotide Oxidized [mitochondrion] + Glycerol 3-Phosphate [cytoplasm] → Flavin Adenine Dinucleotide Reduced [mitochondrion] + Dihydroxyacetone Phosphate [cytoplasm]
   Genes: Gpd2

10. Fructose-bisphosphate aldolase (FBA), EC 4.1.2.13
   D-Fructose 1,6-Bisphosphate ⇌ Glyceraldehyde 3-Phosphate + Dihydroxyacetone Phosphate  (cytoplasm)
   Genes: Aldoa or Aldoc or Aldob

11. Triose-phosphate isomerase (TPI), EC 5.3.1.1
   Dihydroxyacetone Phosphate ⇌ Glyceraldehyde 3-Phosphate  (cytoplasm)
   Genes: Tpi1

12. Glyceraldehyde-3-phosphate dehydrogenase (GAPD), EC 1.2.1.12, 1.2.1.59
   Orthophosphate + Nicotinamide Adenine Dinucleotide + Glyceraldehyde 3-Phosphate ⇌ Proton + Nicotinamide Adenine Dinucleotide - Reduced + 3-Phospho-D-Glyceroyl Phosphate  (cytoplasm)
   Genes: Gapdh or Gapdh-ps15 or Gapdhs

13. Diphosphoglyceromutase (DPGM), EC 5.4.2.4
   3-Phospho-D-Glyceroyl Phosphate ⇌ Proton + 2,3-Bisphosphonato-D-Glycerate  (cytoplasm)
   Genes: Bpgm or Pgam1 or Pgam2

14. Diphosphoglycerate phosphatase (DPGase)
   Water + 2,3-Bisphosphonato-D-Glycerate → Orthophosphate + 3-Phospho-D-Glycerate  (cytoplasm)
   Genes: Bpgm or Pgam1 or Pgam2

15. Phosphoglycerate kinase (PGK), EC 2.7.2.3
   Adenosine Triphosphate + 3-Phospho-D-Glycerate ⇌ Adenosine Diphosphate + 3-Phospho-D-Glyceroyl Phosphate  (cytoplasm)
   Genes: Pgk1 or Mia3 or Pgk2

16. Acylphosphatase (ACYP), EC 3.6.1.7
   Water + 3-Phospho-D-Glyceroyl Phosphate → Proton + Orthophosphate + 3-Phospho-D-Glycerate  (cytoplasm)
   Genes: Rwdd2a or Acyp2 or Acyp1

17. Phosphoglycerate mutase (PGM), EC 5.4.2.1, 5.4.2.11, 5.4.2.12
   2-Phospho-D-Glycerate ⇌ 3-Phospho-D-Glycerate  (cytoplasm)
   Genes: Bpgm or Pgam1 or Pgam2

18. Pyruvate dehydrogenase (PDHm), EC 1.2.1.51, 1.2.4.1, 1.8.1.4, 2.3.1.12
   Coenzyme A + Nicotinamide Adenine Dinucleotide + Pyruvate → Carbon Dioxide + Nicotinamide Adenine Dinucleotide - Reduced + Acetyl Coenzyme A  (mitochondrion)
   Genes: (Dld and Pdhx and Pdha2 and Pdhb and Dlat) or (Dld and Pdhx and Pdha1 and Pdhb and Dlat)

19. Phosphoenolpyruvate carboxykinase (GTP) (PEPCKm), EC 4.1.1.32
   Guanosine-5'-Triphosphate + Oxaloacetate → Carbon Dioxide + Guanosine-5'-Diphosphate + Phosphoenolpyruvate  (mitochondrion)
   Genes: Pck2 or Pck1

20. (S)-Lactate:NAD+ oxidoreductase Glycolysis / Gluconeogenesis / Pyruvate metabolism EC:1.1.1.27 (r0173)
   Nicotinamide Adenine Dinucleotide + (S)-Lactate ⇌ Proton + Nicotinamide Adenine Dinucleotide - Reduced + Pyruvate  (peroxisome)
   Genes: Ldhb or Ldha or Ldhc

21. Glycolysis / Glyconeogenesis EC:2.7.1.1 (r0354)
   Iinosine-5'-Triphosphate + D-Glucose → Proton + Inosine-5'-Diphosphate + D-Glucose 6-Phosphate  (cytoplasm)
   Genes: Gck or Hk1 or Hk2 or Hk3

22. Glucose-6-phosphate isomerase (PGI), EC 5.3.1.9
   D-Glucose 6-Phosphate ⇌ D-Fructose 6-Phosphate  (cytoplasm)
   Genes: Gpi1

23. Phosphofructokinase (PFK), EC 2.7.1.11
   Adenosine Triphosphate + D-Fructose 6-Phosphate → Adenosine Diphosphate + Proton + D-Fructose 1,6-Bisphosphate  (cytoplasm)
   Genes: Pfkp or Pfkl or (Pfkp and Pfkl) or (Pfkp and Pfkm) or Pfkm or (Pfkl and Pfkm) or (Pfkm and Pfkl)

24. Beta-D-Glucose 6-Phosphate Ketol-Isomerase (HMR_7749)
   Beta-D-Glucose-6-Phosphate ⇌ D-Fructose 6-Phosphate  (cytoplasm)
   Genes: Gpi1

25. Phosphoglucomutase (PGMT), EC 5.4.2.2, 5.4.2.5, 5.4.2.8
   D-Glucose 1-Phosphate ⇌ D-Glucose 6-Phosphate  (cytoplasm)
   Genes: Pgm1 or Pgm2

26. Alpha-D-Glucose 6-Phosphate Ketol-Isomerase (HMR_7748)
   Beta-D-Glucose-6-Phosphate ⇌ D-Glucose 6-Phosphate  (cytoplasm)
   Genes: Gpi1

27. Enolase (ENO), EC 4.2.1.11
   2-Phospho-D-Glycerate ⇌ Water + Phosphoenolpyruvate  (cytoplasm)
   Genes: Eno1b or Eno1 or Eno3 or Eno2

28. Pyruvate kinase(3) (PYK3), EC 2.7.1.40
   Proton + Phosphoenolpyruvate + Guanosine-5'-Diphosphate → Pyruvate + Guanosine-5'-Triphosphate  (cytoplasm)
   Genes: Pklr

29. Phosphoenolpyruvate carboxykinase (GTP) (PEPCK_re), EC 4.1.1.32
   Oxaloacetate + Guanosine-5'-Triphosphate → Carbon Dioxide + Phosphoenolpyruvate + Guanosine-5'-Diphosphate  (cytoplasm)
   Genes: Pck1

30. Pyruvate kinase(4) (PYK4), EC 2.7.1.40
   Proton + Phosphoenolpyruvate + Cytidine-5'-DIphosphate → Pyruvate + Cytidine-5'-Triphosphate  (cytoplasm)
   Genes: Pklr

31. L-lactate dehydrogenase (LDH_L), EC 1.1.1.27
   Nicotinamide Adenine Dinucleotide + (S)-Lactate ⇌ Proton + Pyruvate + Nicotinamide Adenine Dinucleotide - Reduced  (cytoplasm)
   Genes: (Ldhb and Ldha) or Ldhal6b or Ldha or Ldhb or Ldhc or Uevld

32. Pyruvate kinase(2) (PYK2), EC 2.7.1.40
   Proton + Uridine Diphosphate + Phosphoenolpyruvate → Pyruvate + Uridine-5'-TrIphosphate  (cytoplasm)
   Genes: Pklr

33. DATP:pyruvate O2-phosphotransferase Purine metabolism EC:2.7.1.40 (r0280)
   Proton + Phosphoenolpyruvate + Deoxyadenosine Diphosphate → Pyruvate + Deoxyadenosine Triphosphate  (cytoplasm)
   Genes: Pklr

34. Glycolysis / Glyconeogenesis EC:2.7.1.1 (r0355), EC 2.7.1.2
   Deoxyadenosine Triphosphate + D-Glucose → Proton + Deoxyadenosine Diphosphate + D-Glucose 6-Phosphate  (cytoplasm)
   Genes: Gck or Hk1 or Hk2 or Hk3

35. DGTP:pyruvate 2-O-phosphotransferase, cytosol (AGPOP), EC 2.7.1.40
   Proton + Phosphoenolpyruvate + Deoxyguanosine-5'-Diphosphate → Pyruvate + Deoxyguanosine-5'-Triphosphate  (cytoplasm)
   Genes: Pklr

36. Pyruvate kinase (PYK), EC 2.7.1.40
   Adenosine Diphosphate + Proton + Phosphoenolpyruvate → Adenosine Triphosphate + Pyruvate  (cytoplasm)
   Genes: Pkm or Pklr

37. Hexokinase (D-glucose:ATP) (HEX1), EC 2.7.1.1, 2.7.1.2
   Adenosine Triphosphate + D-Glucose → Adenosine Diphosphate + Proton + D-Glucose 6-Phosphate  (cytoplasm)
   Genes: Hk1 or Hkdc1 or Gck or Hk2 or Hk3

38. Carbamoyl phosphate phosphotransferase, endoplasmic reticulum (CBPPer)
   Proton + Carbamoyl Phosphate + D-Glucose → Carbon Dioxide + D-Glucose 6-Phosphate + Ammonium  (endoplasmic_reticulum)
   Genes: G6pc1 or G6pc2 or G6pc3

39. Glucose-6-phosphate phosphatase, edoplasmic reticular (G6PPer), EC 3.1.3.58, 3.1.3.9
   Water + D-Glucose 6-Phosphate → D-Glucose + Orthophosphate  (endoplasmic_reticulum)
   Genes: G6pc2 or G6pc1 or G6pc3

Genes: Acss1, Adh1, Adhfe1, Adh4, Adh6b, Ptgr3, Adh5, Adh7, Aldh1b1, Aldh2, Aldh9a1, Aldh3b1, Aldh3a1, Aldh1a2, Aldh3b3, Aldh3b2, Aldh3a2, Cat, G6pc1, G6pc2, G6pc3, Bpgm, Pgam1, Pgam2, Cyp2e1, Gpd2, Dld, Pdhx, Pdha2, Pdhb, Dlat, Pdha1, Pck1, Pck2, Pklr, Ldhb, Ldha, Ldhc, Gck, Hk1, Hk2, Hk3, Aacs, Acss2, Eno1b, Eno1, Eno3, Eno2, Aldoa, Aldoc, Aldob, Gapdh, Gapdh-ps15, Gapdhs, Hkdc1, Gpi1, Pgk1, Mia3, Pgk2, Pgm1, Pgm2, Tpi1, Rwdd2a, Acyp2, Acyp1, Aldh7a1, Aldh1a1, Aldh1a3, Ldhal6b, Uevld, Pfkp, Pfkl, Pfkm, Pkm